# DNA replication - Agarivorans sp. Z349TD_7
KEGG pathway agaz03030
Organism: Agarivorans sp. Z349TD_7 (Prokaryotes > Bacteria > other Gammaproteobacteria > Agarivorans)
Projected from a reference pathway through KEGG orthologs, so not all of it need apply to this organism.
Only part of this genome's gene assignments is listed here.
Class: Genetic Information Processing > Replication and repair

A complex network of interacting proteins and enzymes is required for DNA replication. Generally, DNA replication follows a multistep enzymatic pathway. At the DNA replication fork, a DNA helicase (DnaB or MCM complex) precedes the DNA synthetic machinery and unwinds the duplex parental DNA in cooperation with the SSB or RPA. On the leading strand, replication occurs continuously in a 5 to 3 direction, whereas on the lagging strand, DNA replication occurs discontinuously by synthesis and joining of short Okazaki fragments. In prokaryotes, the leading strand replication apparatus consists of a DNA polymerase (pol III core), a sliding clamp (beta), and a clamp loader (gamma delta complex). The DNA primase (DnaG) is needed to form RNA primers. Normally, during replication of the lagging-strand DNA template, an RNA primer is removed either by an RNase H or by the 5 to 3 exonuclease activity of DNA pol I, and the DNA ligase joins the Okazaki fragments. In eukaryotes, three DNA polymerases (alpha, delta, and epsilon) have been identified. DNA primase forms a permanent complex with DNA polymerase alpha. PCNA and RFC function as a clamp and a clamp loader. FEN 1 and RNase H1 remove the RNA from the Okazaki fragments and DNA ligase I joins the DNA.

## Genes
rnhB (ACRRSZ_22920): ribonuclease HII [K03470; EC 3.1.26.4]
